One subsystem of EMBL GEMs Bacillus persicus B48 IBRC M 10115 DSM 25386 CECT 8001, a genome-scale metabolic model of Bacillus persicus B48 IBRC M 10115 DSM 25386 CECT 8001: 4 reactions and 9 genes.
The model file names no subsystems; reactions are grouped by the subsystem or pathway that their identifiers have in BiGG, VMH, KEGG or MetaCyc, so a group may be only a fragment of its pathway.

- Glycolate + O2 → Glyoxylate + Hydrogen peroxide in the cytosol. Glycolate oxidase (EC 1.1.3.15), encoded by WP_090743574.1 or (WP_090742835.1 and WP_090742840.1 and WP_090743577.1).
- Glyoxylate + H2O + NAD+ → 2 H+ + NADH + Oxalate in the cytosol. Glyoxylate oxidase, encoded by WP_090739977.1 or WP_090746001.1 or WP_090748986.1.
- Glyoxylate + L-Serine ⇌ Glycine + Hydroxypyruvate in the cytosol. Serine-glyoxilate aminotransferase (EC 2.6.1.45), encoded by WP_090745386.1.
- Glycine + H2O + O2 → Glyoxylate + Hydrogen peroxide + Ammonium in the cytosol. Glycine oxidase (EC 1.4.3.19, 1.4.3.3), encoded by WP_090747378.1.

Genes: WP_090739977.1, WP_090746001.1, WP_090748986.1, WP_090743574.1, WP_090742835.1, WP_090742840.1, WP_090743577.1, WP_090747378.1, WP_090745386.1

Subsystem: Glyoxylate and dicarboxylate metabolism